One subsystem of Salmonella_enterica_subsp._enterica_serovar_Typhimurium_str._LT2_SEED_model (yw595/SEED), a genome-scale metabolic model of Salmonella enterica subsp. enterica serovar Typhimurium str. LT2: 8 reactions and 13 genes.
The model file names no subsystems; reactions are grouped by the subsystem or pathway that their identifiers have in BiGG, VMH, KEGG or MetaCyc, so a group may be only a fragment of its pathway.

- ATP + GSH + Spermidine → ADP + Phosphate + H+ + Glutathionylspermidine in the cytosol. gamma-L-Glutamyl-L-cysteinyl-glycine:spermidine ligase (ADP-forming) (EC 6.3.1.9), encoded by peg.3327.
- H2O + Glutathionylspermidine ⇌ GSH + Spermidine in the cytosol. gamma-L-Glutamyl-L-cysteinyl-glycine:spermidine amidase (EC 3.5.1.78), encoded by peg.3327.
- H2O2 + 2 GSH → 2 H2O + Oxidized glutathione in the cytosol. Glutathione:hydrogen-peroxide oxidoreductase (EC 1.11.1.9), encoded by peg.1424.
- NADP + 2 GSH ⇌ NADPH + H+ + Oxidized glutathione in the cytosol. glutathione:NADP+ oxidoreductase (EC 1.8.1.7), encoded by peg.3802.
- H2O + GSH ⇌ L-Glutamate + Cys-Gly in the cytosol. glutathione hydralase (periplasmic) (EC 2.3.2.2), encoded by peg.3754.
- ATP + L-Glutamate + L-Cysteine → ADP + Phosphate + H+ + gamma-Glutamylcysteine in the cytosol. L-Glutamate:L-cysteine gamma-ligase (ADP-forming) (EC 6.3.2.2), encoded by peg.2976.
- ATP + Glycine + gamma-Glutamylcysteine → ADP + Phosphate + GSH + H+ in the cytosol. gamma-L-Glutamyl-L-cysteine:glycine ligase (ADP-forming) (EC 6.3.2.3), encoded by peg.3280.
- H2O + Cys-Gly ⇌ Glycine + L-Cysteine in the cytosol. membrane alanyl aminopeptidase (EC 3.4.11.2), encoded by (peg.228) or (peg.2676) or (peg.884) or (peg.4752) or (peg.884) or (peg.4713) or (peg.336) or (peg.1121).

Subsystem: Glutathione metabolism